De Novo Triacylglycerol Biosynthesis TG(18:1(11Z)/18:1(9Z)/22:4(7Z,10Z,13Z,16Z)) (SMP0021841, PW022716)

Organism: Homo sapiens
Category: Metabolic

Summary
A triglyceride (TG, triacylglycerol, TAG, or triacylglyceride) is an ester derived from glycerol and three fatty acids. Triglycerides are the main constituents of body fat in humans and other animals, as well as vegetable fat. They are also present in the blood to enable the bidirectional transference of adipose fat and blood glucose from the liver, and are a major component of human skin oils. (Wikipedia) De novo biosynthesis of triglycerides is also known as the phosphatidic acid pathway, and it is mainly associated with the liver and adipose tissue. All membrane-localized enzymes are coloured dark green in the image. First, dihydroxyacetone phosphate (or glycerone phosphate) from glycolysis is used by the cytosolic enzyme glycerol-3-phosphate dehydrogenase [NAD(+)] to synthesize sn-glycerol 3-phosphate. Second, the mitochondrial outer membrane enzyme glycerol-3-phosphate acyltransferase esterifies an acyl-group to the sn-1 position of sn-glycerol 3-phosphate to form 1-acyl-sn-glycerol 3-phosphate (lysophosphatidic acid or LPA). The next three steps are localized to the endoplasmic reticulum membrane. The enzyme 1-acyl-sn-glycerol-3-phosphate acyltransferase converts LPA into phosphatidic acid (1,2-diacyl-sn-glycerol 3-phosphate) by esterifying an acyl-group to the sn-2 position of the glycerol backbone. Next, magnesium-dependent phosphatidate phosphatase catalyzes the conversion of phosphatidic acid into diacylglycerol. Last, the enzyme diacylglycerol O-acyltransferase synthesizes triacylglycerol from diacylglycerol and a fatty acyl-CoA.

Steps
1. NADH + Dihydroxyacetone phosphate + Hydrogen Ion => NAD + Glycerol 3-phosphate; enzyme: Glycerol-3-phosphate dehydrogenase [NAD(+)], cytoplasmic (GPD1)
2. Glycerol 3-phosphate + cis-Vaccenoyl-CoA => Coenzyme A + LPA(18:1(11Z)/0:0); enzyme: Glycerol-3-phosphate acyltransferase 1, mitochondrial (GPAM)
3. Oleoyl-CoA + LPA(18:1(11Z)/0:0) => Coenzyme A + PA(18:1(11Z)/18:1(9Z)); enzyme: 1-acyl-sn-glycerol-3-phosphate acyltransferase alpha (AGPAT1)
4. Water + PA(18:1(11Z)/18:1(9Z)) => DG(18:1(11Z)/18:1(9Z)/0:0) + Phosphate; enzyme: Phosphatidate phosphatase LPIN1 (LPIN1)
5. DG(18:1(11Z)/18:1(9Z)/0:0) + Adrenoyl-CoA => Coenzyme A + TG(18:1(11Z)/18:1(9Z)/22:4(7Z,10Z,13Z,16Z)); enzyme: Diacylglycerol O-acyltransferase 1 (DGAT1)

Linked pathways
Glycolysis via Dihydroxyacetone phosphate

Proteins
Glycerol-3-phosphate acyltransferase 1, mitochondrial (GPAM, Q9HCL2); Glycerol-3-phosphate dehydrogenase [NAD(+)], cytoplasmic (GPD1, P21695); 1-acyl-sn-glycerol-3-phosphate acyltransferase alpha (AGPAT1, Q99943); Diacylglycerol O-acyltransferase 1 (DGAT1, O75907); Phosphatidate phosphatase LPIN1 (LPIN1, Q14693)

Metabolites
Adrenoyl-CoA; Coenzyme A; DG(18:1(11Z)/18:1(9Z)/0:0); Dihydroxyacetone phosphate; Glycerol 3-phosphate; Hydrogen Ion; LPA(18:1(11Z)/0:0); NAD; NADH; Oleoyl-CoA; PA(18:1(11Z)/18:1(9Z)); Phosphate; TG(18:1(11Z)/18:1(9Z)/22:4(7Z,10Z,13Z,16Z)); Water; cis-Vaccenoyl-CoA

References
PMID 18238778, PMID 21873652, PMID 16214399, PMID 8944226, PMID 24549054, PMID 7772607, PMID 14702039, PMID 17974005